['L-threonine exchange'] in an organism or community that the file does not name
Subsystem of Empty model structure (CompBtBs/COBRAxy), a genome-scale metabolic model of an organism or community that the file does not name. It holds 1 reaction.

Boundary reactions, extracellular, enters the system: threoninex.